Phosphatidylethanolamine Biosynthesis PE(16:1(9Z)/22:6(4Z,7Z,10Z,13Z,16Z,19Z)) (SMP0087612, PW088631)

Organism: Rattus norvegicus
Category: Metabolite Pathway / Metabolic
Propagated by homology from PW016069

Steps
1. L-Serine + PC(16:1(9Z)/22:6(4Z,7Z,10Z,13Z,16Z,19Z)) => Choline + PS(16:1(9Z)/22:6(4Z,7Z,10Z,13Z,16Z,19Z)); enzyme: Phosphatidylserine synthase 1 (Ptdss1); EC 2.7.8.-
2. Transport: PS(16:1(9Z)/22:6(4Z,7Z,10Z,13Z,16Z,19Z)) [Endoplasmic Reticulum Membrane] => PS(16:1(9Z)/22:6(4Z,7Z,10Z,13Z,16Z,19Z)) [Mitochondrial Inner Membrane]
3. PS(16:1(9Z)/22:6(4Z,7Z,10Z,13Z,16Z,19Z)) => PE(16:1(9Z)/22:6(4Z,7Z,10Z,13Z,16Z,19Z)) + Carbon dioxide; enzyme: Phosphatidylserine decarboxylase proenzyme, mitochondrial (Pisd)
4. Transport: PE(16:1(9Z)/22:6(4Z,7Z,10Z,13Z,16Z,19Z)) [Endoplasmic Reticulum Membrane] => PE(16:1(9Z)/22:6(4Z,7Z,10Z,13Z,16Z,19Z)) [Mitochondrial Inner Membrane]
5. Ethanolamine + Adenosine triphosphate => Adenosine diphosphate + Hydrogen Ion + O-Phosphoethanolamine; enzyme: Choline/ethanolamine kinase (Chka); EC 2.7.1.82
6. Cytidine triphosphate + O-Phosphoethanolamine => CDP-Ethanolamine + Pyrophosphate; enzyme: Ethanolamine-phosphate cytidylyltransferase (Pcyt2); EC 2.7.7.14
7. DG(16:1(9Z)/22:6(4Z,7Z,10Z,13Z,16Z,19Z)/0:0) + CDP-Ethanolamine => Cytidine monophosphate + PE(16:1(9Z)/22:6(4Z,7Z,10Z,13Z,16Z,19Z)); enzyme: Cholinephosphotransferase 1 (Chpt1)

Linked pathways
Phosphatidylcholine Biosynthesis via PC(16:1(9Z)/22:6(4Z,7Z,10Z,13Z,16Z,19Z))

Proteins
Phosphatidylserine decarboxylase proenzyme, mitochondrial (Pisd, D3ZAW2); Phosphatidylserine synthase 1 (Ptdss1, Q5PQL5); Ethanolamine-phosphate cytidylyltransferase (Pcyt2, O88637); Choline kinase alpha (Chka, Q01134); Cholinephosphotransferase 1 (Chpt1, Q66H21)

Metabolites
Adenosine diphosphate; Adenosine triphosphate; CDP-Ethanolamine; Carbon dioxide; Choline; Cytidine monophosphate; Cytidine triphosphate; DG(16:1(9Z)/22:6(4Z,7Z,10Z,13Z,16Z,19Z)/0:0); Ethanolamine; Hydrogen Ion; L-Serine; O-Phosphoethanolamine; PC(16:1(9Z)/22:6(4Z,7Z,10Z,13Z,16Z,19Z)); PE(16:1(9Z)/22:6(4Z,7Z,10Z,13Z,16Z,19Z)); PS(16:1(9Z)/22:6(4Z,7Z,10Z,13Z,16Z,19Z)); Pyrophosphate

Description
Phosphatidylethanolamines (PE) are a class of phospholipids that incorporate a phosphoric acid headgroup into a diacylglycerol backbone. They are the second most abundant phospholipid in eukaryotic cell membranes, and contrary to phosphatidylcholine, it is concentrated with phosphatidylserine in the cell membrane's inner leaflet. In the visualization, all enzymes that are dark green in colour are membrane-localized. The first pathway synthesizes phosphatidylethanolamine from ethanolamine via the Kennedy pathway. First, the cytosol-localized enzyme choline/ethanolamine kinase catalyzes the conversion of choline into phosphocholine. Second, choline-phosphate cytidylyltransferase, localized to the endoplasmic reticulum membrane, catalyzes the conversion of phosphocholine to CDP-choline. Last, choline/ethanolaminephosphotransferase catalyzes phosphatidylcholine biosynthesis from CDP-choline. It requires either magnesium or manganese ions as cofactors. Phosphatidylethanolamine is also synthesized from phosphatidylserine at the mitochondrial inner membrane by phosphatidylserine decarboxylase. Phosphatidylserine, itself, is synthesized using a base-exchange reaction with phosphatidylcholine. This reaction is catalyzed by phosphatidylserine synthase which is located in the endoplasmic reticulum membrane.

References
PMID 15057822, PMID 15632090, PMID 22673903, PMID 15489334, PMID 6862014, PMID 2618245